A KEGG organism pathway
Organism: Brevundimonas sp. NIBR11 (Prokaryotes > Bacteria > Alphaproteobacteria > Brevundimonas)
The steps and any description are KEGG's general ones. This genome's genes are matched to them by orthology.
Only part of this genome's gene assignments is listed here.

## Reactions
L-Methionine => S-Adenosyl-L-methionine. Orthophosphate + Diphosphate + S-Adenosyl-L-methionine <=> ATP + L-Methionine + H2O (R00177, EC 2.5.1.6). Catalysed by S-adenosylmethionine synthetase: metK (KKHFBJBL_02853).
cis-beta-D-Glucosyl-2-hydroxycinnamate => cis-2-Hydroxycinnamate. cis-beta-D-Glucosyl-2-hydroxycinnamate + H2O <=> cis-2-Hydroxycinnamate + D-Glucose (R04998, EC 3.2.1.21). Catalysed by beta-glucosidase: bglA (KKHFBJBL_00997).
3-Dehydroshikimate => 3,5-Dehydroshikimate. 3-Dehydroshikimate + NADP+ <=> 3,5-Dehydroshikimate + NADPH + H+ (R12885, EC 1.1.1.25). Catalysed by shikimate dehydrogenase: aroE (KKHFBJBL_02905).

The pathway described above: Biosynthesis of various plant secondary metabolites - Brevundimonas sp. NIBR11
KEGG pathway bren00999
Class: Metabolism > Biosynthesis of other secondary metabolites
